# Metabolic pathways - Rothia mucilaginosa (part 1 of 4)
KEGG pathway rmu01100
Organism: Rothia mucilaginosa (Prokaryotes > Bacteria > Actinomycetota > Rothia)
Projected from a reference pathway through KEGG orthologs, so not all of it need apply to this organism.
Class: Pathway map

[Pentose phosphate pathway (Pentose phosphate cycle) (module M00004, complete in this genome)]
1) beta-D-Glucose 6-phosphate <=> D-Glucono-1,5-lactone 6-phosphate. beta-D-Glucose 6-phosphate + NADP+ <=> D-Glucono-1,5-lactone 6-phosphate + NADPH + H+ (R02736, EC 1.1.1.363, 1.1.1.49). Catalysed by glucose-6-phosphate 1-dehydrogenase: RMDY18_10950. Alternatively: beta-D-Glucose 6-phosphate + NAD+ <=> D-Glucono-1,5-lactone 6-phosphate + NADH + H+ (R10907, EC 1.1.1.363). Catalysed by glucose-6-phosphate 1-dehydrogenase: RMDY18_10950.
2) D-Glucono-1,5-lactone 6-phosphate <=> 6-Phospho-D-gluconate. D-Glucono-1,5-lactone 6-phosphate + H2O <=> 6-Phospho-D-gluconate (R02035, EC 3.1.1.31). Catalysed by 6-phosphogluconolactonase: RMDY18_10970.
3) 6-Phospho-D-gluconate <=> D-Ribulose 5-phosphate. 6-Phospho-D-gluconate + NADP+ <=> D-Ribulose 5-phosphate + CO2 + NADPH + H+ (R01528, EC 1.1.1.44). Catalysed by 6-phosphogluconate dehydrogenase: RMDY18_07920. Alternatively: 6-Phospho-D-gluconate + NAD+ <=> D-Ribulose 5-phosphate + CO2 + NADH + H+ (R10221, EC 1.1.1.343). Catalysed by 6-phosphogluconate dehydrogenase: RMDY18_07920.
4) D-Ribulose 5-phosphate <=> D-Xylulose 5-phosphate (R01529, EC 5.1.3.1). Catalysed by ribulose-phosphate 3-epimerase: RMDY18_07760.
5) From the product of step 3: D-Ribulose 5-phosphate <=> D-Ribose 5-phosphate. D-Ribose 5-phosphate <=> D-Ribulose 5-phosphate (R01056, EC 5.3.1.6). Catalysed by ribose 5-phosphate isomerase B: RMDY18_08610.
6) D-Ribose 5-phosphate + D-Xylulose 5-phosphate <=> Sedoheptulose 7-phosphate + D-Glyceraldehyde 3-phosphate. Sedoheptulose 7-phosphate + D-Glyceraldehyde 3-phosphate <=> D-Ribose 5-phosphate + D-Xylulose 5-phosphate (R01641, EC 2.2.1.1). Catalysed by transketolase: RMDY18_10930.
7) Sedoheptulose 7-phosphate + D-Glyceraldehyde 3-phosphate <=> D-Erythrose 4-phosphate + D-Fructose 6-phosphate (R08575, EC 2.2.1.2). Catalysed by transaldolase: RMDY18_10940.
8) D-Erythrose 4-phosphate + D-Xylulose 5-phosphate <=> D-Fructose 6-phosphate + D-Glyceraldehyde 3-phosphate. D-Fructose 6-phosphate + D-Glyceraldehyde 3-phosphate <=> D-Erythrose 4-phosphate + D-Xylulose 5-phosphate (R01067, EC 2.2.1.1). Catalysed by transketolase: RMDY18_10930.
9) D-Fructose 6-phosphate <=> alpha-D-Glucose 6-phosphate. alpha-D-Glucose 6-phosphate <=> D-Fructose 6-phosphate (R13199, EC 5.3.1.9). Catalysed by glucose-6-phosphate isomerase: RMDY18_05930.
10) alpha-D-Glucose 6-phosphate <=> beta-D-Glucose 6-phosphate (R02739, EC 5.3.1.9). Catalysed by glucose-6-phosphate isomerase: RMDY18_05930.

[Valine/isoleucine biosynthesis, pyruvate => valine / 2-oxobutanoate => isoleucine (module M00019, complete in this genome)]
1) Pyruvate <=> (S)-2-Acetolactate. (S)-2-Acetolactate + CO2 <=> 2 Pyruvate (R00226, EC 2.2.1.6). Catalysed by acetolactate synthase I/II/III large subunit: RMDY18_07490; acetolactate synthase I/III small subunit: RMDY18_07510.
2) (S)-2-Acetolactate <=> 3-Hydroxy-3-methyl-2-oxobutanoic acid (R05071, EC 1.1.1.86). Catalysed by ketol-acid reductoisomerase: RMDY18_07530.
3) 3-Hydroxy-3-methyl-2-oxobutanoic acid => (R)-2,3-Dihydroxy-3-methylbutanoate. (R)-2,3-Dihydroxy-3-methylbutanoate + NADP+ <=> 3-Hydroxy-3-methyl-2-oxobutanoic acid + NADPH + H+ (R04440, EC 1.1.1.86). Catalysed by ketol-acid reductoisomerase: RMDY18_07530.
- Alternative to steps 2-3: (S)-2-Acetolactate => (R)-2,3-Dihydroxy-3-methylbutanoate. (R)-2,3-Dihydroxy-3-methylbutanoate + NADP+ <=> (S)-2-Acetolactate + NADPH + H+ (R04439, EC 1.1.1.86). Catalysed by ketol-acid reductoisomerase: RMDY18_07530.
4) (R)-2,3-Dihydroxy-3-methylbutanoate <=> 3-Methyl-2-oxobutanoic acid. (R)-2,3-Dihydroxy-3-methylbutanoate <=> 3-Methyl-2-oxobutanoic acid + H2O (R04441, EC 4.2.1.9). Catalysed by dihydroxy-acid dehydratase: RMDY18_18140.
5) 3-Methyl-2-oxobutanoic acid <=> L-Valine. L-Valine + 2-Oxoglutarate <=> 3-Methyl-2-oxobutanoic acid + L-Glutamate (R01214, EC 2.6.1.42). Catalysed by branched-chain amino acid aminotransferase: RMDY18_07670.
6) New starting compound: 2-Oxobutanoate <=> (S)-2-Aceto-2-hydroxybutanoate. Pyruvate + 2-Oxobutanoate <=> (S)-2-Aceto-2-hydroxybutanoate + CO2 (R08648, EC 2.2.1.6). Catalysed by acetolactate synthase I/II/III large subunit: RMDY18_07490; acetolactate synthase I/III small subunit: RMDY18_07510.
7) (S)-2-Aceto-2-hydroxybutanoate <=> (R)-3-Hydroxy-3-methyl-2-oxopentanoate (R05069, EC 1.1.1.86). Catalysed by ketol-acid reductoisomerase: RMDY18_07530.
8) (R)-3-Hydroxy-3-methyl-2-oxopentanoate => (R)-2,3-Dihydroxy-3-methylpentanoate. (R)-2,3-Dihydroxy-3-methylpentanoate + NADP+ <=> (R)-3-Hydroxy-3-methyl-2-oxopentanoate + NADPH + H+ (R05068, EC 1.1.1.86). Catalysed by ketol-acid reductoisomerase: RMDY18_07530.
9) (R)-2,3-Dihydroxy-3-methylpentanoate <=> (S)-3-Methyl-2-oxopentanoic acid. (R)-2,3-Dihydroxy-3-methylpentanoate <=> (S)-3-Methyl-2-oxopentanoic acid + H2O (R05070, EC 4.2.1.9). Catalysed by dihydroxy-acid dehydratase: RMDY18_18140.
10) (S)-3-Methyl-2-oxopentanoic acid <=> L-Isoleucine. L-Isoleucine + 2-Oxoglutarate <=> (S)-3-Methyl-2-oxopentanoic acid + L-Glutamate (R02199, EC 2.6.1.42). Catalysed by branched-chain amino acid aminotransferase: RMDY18_07670.

[De novo purine biosynthesis, PRPP + glutamine => IMP (module M00048, complete in this genome)]
1) 5-Phospho-alpha-D-ribose 1-diphosphate + L-Glutamine <=> 5-Phosphoribosylamine. 5-Phosphoribosylamine + Diphosphate + L-Glutamate <=> L-Glutamine + 5-Phospho-alpha-D-ribose 1-diphosphate + H2O (R01072, EC 2.4.2.14). Catalysed by amidophosphoribosyltransferase: RMDY18_02950.
2) 5-Phosphoribosylamine <=> 5'-Phosphoribosylglycinamide. ATP + 5-Phosphoribosylamine + Glycine <=> ADP + Orthophosphate + 5'-Phosphoribosylglycinamide (R04144, EC 6.3.4.13). Catalysed by phosphoribosylamine---glycine ligase: RMDY18_02990.
3) 5'-Phosphoribosylglycinamide <=> 5'-Phosphoribosyl-N-formylglycinamide. 10-Formyltetrahydrofolate + 5'-Phosphoribosylglycinamide <=> Tetrahydrofolate + 5'-Phosphoribosyl-N-formylglycinamide (R04325, EC 2.1.2.2). Catalysed by phosphoribosylglycinamide formyltransferase 1: RMDY18_16620.
4) 5'-Phosphoribosyl-N-formylglycinamide <=> 2-(Formamido)-N1-(5'-phosphoribosyl)acetamidine. ATP + 5'-Phosphoribosyl-N-formylglycinamide + L-Glutamine + H2O <=> ADP + Orthophosphate + 2-(Formamido)-N1-(5'-phosphoribosyl)acetamidine + L-Glutamate (R04463, EC 6.3.5.3). Catalysed by phosphoribosylformylglycinamidine synthase subunit PurS: RMDY18_17760; phosphoribosylformylglycinamidine synthase subunit PurQ / glutaminase: RMDY18_17770; phosphoribosylformylglycinamidine synthase subunit PurL: RMDY18_17790.
5) 2-(Formamido)-N1-(5'-phosphoribosyl)acetamidine <=> Aminoimidazole ribotide. ATP + 2-(Formamido)-N1-(5'-phosphoribosyl)acetamidine <=> ADP + Orthophosphate + Aminoimidazole ribotide (R04208, EC 6.3.3.1). Catalysed by phosphoribosylformylglycinamidine cyclo-ligase: RMDY18_02940.
6) Aminoimidazole ribotide <=> 5-Carboxyamino-1-(5-phospho-D-ribosyl)imidazole. ATP + Aminoimidazole ribotide + HCO3- <=> ADP + Orthophosphate + 5-Carboxyamino-1-(5-phospho-D-ribosyl)imidazole (R07404, EC 6.3.4.18). Catalysed by 5-(carboxyamino)imidazole ribonucleotide synthase: RMDY18_16090.
7) 5-Carboxyamino-1-(5-phospho-D-ribosyl)imidazole <=> 1-(5-Phospho-D-ribosyl)-5-amino-4-imidazolecarboxylate (R07405, EC 5.4.99.18). Catalysed by 5-(carboxyamino)imidazole ribonucleotide mutase: RMDY18_16100.
8) 1-(5-Phospho-D-ribosyl)-5-amino-4-imidazolecarboxylate <=> 1-(5'-Phosphoribosyl)-5-amino-4-(N-succinocarboxamide)-imidazole. ATP + 1-(5-Phospho-D-ribosyl)-5-amino-4-imidazolecarboxylate + L-Aspartate <=> ADP + Orthophosphate + 1-(5'-Phosphoribosyl)-5-amino-4-(N-succinocarboxamide)-imidazole (R04591, EC 6.3.2.6). Catalysed by phosphoribosylaminoimidazole-succinocarboxamide synthase: RMDY18_03000.
9) 1-(5'-Phosphoribosyl)-5-amino-4-(N-succinocarboxamide)-imidazole <=> 1-(5'-Phosphoribosyl)-5-amino-4-imidazolecarboxamide. 1-(5'-Phosphoribosyl)-5-amino-4-(N-succinocarboxamide)-imidazole <=> Fumarate + 1-(5'-Phosphoribosyl)-5-amino-4-imidazolecarboxamide (R04559, EC 4.3.2.2). Catalysed by adenylosuccinate lyase: RMDY18_02120.
10) 1-(5'-Phosphoribosyl)-5-amino-4-imidazolecarboxamide <=> 1-(5'-Phosphoribosyl)-5-formamido-4-imidazolecarboxamide. 10-Formyltetrahydrofolate + 1-(5'-Phosphoribosyl)-5-amino-4-imidazolecarboxamide <=> Tetrahydrofolate + 1-(5'-Phosphoribosyl)-5-formamido-4-imidazolecarboxamide (R04560, EC 2.1.2.3). Catalysed by phosphoribosylaminoimidazolecarboxamide formyltransferase / IMP cyclohydrolase: RMDY18_16610.
11) 1-(5'-Phosphoribosyl)-5-formamido-4-imidazolecarboxamide <=> IMP. IMP + H2O <=> 1-(5'-Phosphoribosyl)-5-formamido-4-imidazolecarboxamide (R01127, EC 3.5.4.10). Catalysed by phosphoribosylaminoimidazolecarboxamide formyltransferase / IMP cyclohydrolase: RMDY18_16610.

[Glycolysis (Embden-Meyerhof pathway), glucose => pyruvate (module M00001, complete in this genome)]
1) alpha-D-Glucose <=> alpha-D-Glucose 6-phosphate. Polyphosphate + alpha-D-Glucose <=> Polyphosphate + alpha-D-Glucose 6-phosphate (R02189, EC 2.7.1.63). Catalysed by polyphosphate glucokinase: RMDY18_13280.
2) alpha-D-Glucose 6-phosphate <=> D-Fructose 6-phosphate. Reaction R13199 (RMDY18_05930), as in step 9 of module M00004.
3) D-Fructose 6-phosphate <=> D-Fructose 1,6-bisphosphate. ATP + D-Fructose 6-phosphate <=> ADP + D-Fructose 1,6-bisphosphate (R00756, EC 2.7.1.11). Catalysed by ATP-dependent phosphofructokinase / diphosphate-dependent phosphofructokinase: RMDY18_04230.
4) D-Fructose 1,6-bisphosphate <=> Glycerone phosphate + D-Glyceraldehyde 3-phosphate (R01068, EC 4.1.2.13). Catalysed by fructose-bisphosphate aldolase, class II: RMDY18_00820.
5) Glycerone phosphate <=> D-Glyceraldehyde 3-phosphate. D-Glyceraldehyde 3-phosphate <=> Glycerone phosphate (R01015, EC 5.3.1.1). Catalysed by triosephosphate isomerase (TIM): RMDY18_11070.
6) D-Glyceraldehyde 3-phosphate <=> 3-Phospho-D-glyceroyl phosphate. D-Glyceraldehyde 3-phosphate + Orthophosphate + NAD+ <=> 3-Phospho-D-glyceroyl phosphate + NADH + H+ (R01061, EC 1.2.1.12). Catalysed by glyceraldehyde 3-phosphate dehydrogenase (phosphorylating): RMDY18_00600, RMDY18_11150.
7) 3-Phospho-D-glyceroyl phosphate <=> 3-Phospho-D-glycerate. ATP + 3-Phospho-D-glycerate <=> ADP + 3-Phospho-D-glyceroyl phosphate (R01512, EC 2.7.2.3). Catalysed by phosphoglycerate kinase: RMDY18_11140.
8) 3-Phospho-D-glycerate <=> 2-Phospho-D-glycerate. 2-Phospho-D-glycerate <=> 3-Phospho-D-glycerate (R01518, EC 5.4.2.11). Catalysed by 2,3-bisphosphoglycerate-dependent phosphoglycerate mutase: RMDY18_17340.
9) 2-Phospho-D-glycerate <=> Phosphoenolpyruvate. 2-Phospho-D-glycerate <=> Phosphoenolpyruvate + H2O (R00658, EC 4.2.1.11). Catalysed by enolase 1/2/3: RMDY18_16380.
10) Phosphoenolpyruvate <=> Pyruvate. ATP + Pyruvate <=> ADP + Phosphoenolpyruvate (R00200, EC 2.7.1.40). Catalysed by pyruvate kinase: RMDY18_08360.

[Gluconeogenesis, oxaloacetate => fructose-6P (module M00003, complete in this genome)]
1) Oxaloacetate <=> Phosphoenolpyruvate. GTP + Oxaloacetate <=> GDP + Phosphoenolpyruvate + CO2 (R00431, EC 4.1.1.32). Catalysed by phosphoenolpyruvate carboxykinase (GTP): RMDY18_17460. Alternatively: ITP + Oxaloacetate <=> IDP + Phosphoenolpyruvate + CO2 (R00726, EC 4.1.1.32). Catalysed by phosphoenolpyruvate carboxykinase (GTP): RMDY18_17460.
2) Phosphoenolpyruvate <=> 2-Phospho-D-glycerate. Reaction R00658 (RMDY18_16380), as in step 9 of module M00001.
3) 2-Phospho-D-glycerate <=> 3-Phospho-D-glycerate. Reaction R01518 (RMDY18_17340), as in step 8 of module M00001.
4) 3-Phospho-D-glycerate <=> 3-Phospho-D-glyceroyl phosphate. Reaction R01512 (RMDY18_11140), as in step 7 of module M00001.
5) 3-Phospho-D-glyceroyl phosphate <=> D-Glyceraldehyde 3-phosphate. Reaction R01061 (RMDY18_00600, RMDY18_11150), as in step 6 of module M00001.
6) D-Glyceraldehyde 3-phosphate <=> Glycerone phosphate. Reaction R01015 (RMDY18_11070), as in step 5 of module M00001.
7) Glycerone phosphate + D-Glyceraldehyde 3-phosphate <=> D-Fructose 1,6-bisphosphate. Reaction R01068 (RMDY18_00820), as in step 4 of module M00001.
8) D-Fructose 1,6-bisphosphate <=> D-Fructose 6-phosphate. D-Fructose 1,6-bisphosphate + H2O <=> D-Fructose 6-phosphate + Orthophosphate (R00762, EC 3.1.3.11). Catalysed by fructose-1,6-bisphosphatase II: RMDY18_16120.

[Methionine biosynthesis, aspartate => homoserine => methionine (module M00017, complete in this genome)]
1) L-Aspartate <=> 4-Phospho-L-aspartate. ATP + L-Aspartate <=> ADP + 4-Phospho-L-aspartate (R00480, EC 2.7.2.4). Catalysed by aspartate kinase: RMDY18_17740.
2) 4-Phospho-L-aspartate <=> L-Aspartate 4-semialdehyde. L-Aspartate 4-semialdehyde + Orthophosphate + NADP+ <=> 4-Phospho-L-aspartate + NADPH + H+ (R02291, EC 1.2.1.11). Catalysed by aspartate-semialdehyde dehydrogenase: RMDY18_04100.
3) L-Aspartate 4-semialdehyde <=> L-Homoserine. L-Homoserine + NAD+ <=> L-Aspartate 4-semialdehyde + NADH + H+ (R01773, EC 1.1.1.3). Catalysed by homoserine dehydrogenase: RMDY18_13080. Alternatively: L-Homoserine + NADP+ <=> L-Aspartate 4-semialdehyde + NADPH + H+ (R01775, EC 1.1.1.3). Catalysed by homoserine dehydrogenase: RMDY18_13080.
4) L-Homoserine <=> O-Succinyl-L-homoserine. Succinyl-CoA + L-Homoserine <=> CoA + O-Succinyl-L-homoserine (R01777, EC 2.3.1.46). Catalysed by homoserine O-acetyltransferase/O-succinyltransferase: RMDY18_15160.
5) O-Succinyl-L-homoserine <=> L-Cystathionine. O-Succinyl-L-homoserine + L-Cysteine <=> L-Cystathionine + Succinate (R03260, EC 2.5.1.48). Catalysed by cystathionine gamma-synthase: RMDY18_17360.
6) From the product of step 3: L-Homoserine <=> O-Phospho-L-homoserine. ATP + L-Homoserine <=> ADP + O-Phospho-L-homoserine (R01771, EC 2.7.1.39). Catalysed by homoserine kinase: RMDY18_13050.
7) O-Phospho-L-homoserine <=> L-Cystathionine. Reaction R13363. No gene is listed for this step.
8) L-Cystathionine <=> L-Homocysteine. L-Cystathionine + H2O <=> L-Homocysteine + Ammonia + Pyruvate (R01286, EC 4.4.1.13). Catalysed by cysteine-S-conjugate beta-lyase: RMDY18_18590, RMDY18_18610.
9) L-Homocysteine <=> L-Methionine. 5-Methyltetrahydropteroyltri-L-glutamate + L-Homocysteine <=> Tetrahydropteroyltri-L-glutamate + L-Methionine (R04405, EC 2.1.1.14). Catalysed by 5-methyltetrahydropteroyltriglutamate--homocysteine methyltransferase: RMDY18_19110.

[UDP-MurNAc biosynthesis, Fru-6P => UDP-MurNAc (module M00995, complete in this genome)]
1) D-Fructose 6-phosphate <=> D-Glucosamine 6-phosphate. L-Glutamine + D-Fructose 6-phosphate <=> L-Glutamate + D-Glucosamine 6-phosphate (R00768, EC 2.6.1.16). Catalysed by glutamine---fructose-6-phosphate transaminase (isomerizing): RMDY18_05180.
2) D-Glucosamine 6-phosphate <=> alpha-D-Glucosamine 1-phosphate. alpha-D-Glucosamine 1-phosphate <=> D-Glucosamine 6-phosphate (R02060, EC 5.4.2.10). Catalysed by phosphoglucosamine mutase: RMDY18_05140.
3) alpha-D-Glucosamine 1-phosphate <=> N-Acetyl-alpha-D-glucosamine 1-phosphate. Acetyl-CoA + alpha-D-Glucosamine 1-phosphate <=> CoA + N-Acetyl-alpha-D-glucosamine 1-phosphate (R05332, EC 2.3.1.157). Catalysed by bifunctional UDP-N-acetylglucosamine pyrophosphorylase / glucosamine-1-phosphate N-acetyltransferase: RMDY18_15940.
4) N-Acetyl-alpha-D-glucosamine 1-phosphate <=> UDP-N-acetyl-alpha-D-glucosamine. UTP + N-Acetyl-alpha-D-glucosamine 1-phosphate <=> Diphosphate + UDP-N-acetyl-alpha-D-glucosamine (R00416, EC 2.7.7.23). Catalysed by bifunctional UDP-N-acetylglucosamine pyrophosphorylase / glucosamine-1-phosphate N-acetyltransferase: RMDY18_15940.
5) UDP-N-acetyl-alpha-D-glucosamine <=> UDP-N-acetyl-3-(1-carboxyvinyl)-D-glucosamine. Phosphoenolpyruvate + UDP-N-acetyl-alpha-D-glucosamine <=> UDP-N-acetyl-3-(1-carboxyvinyl)-D-glucosamine + Orthophosphate (R00660, EC 2.5.1.7). Catalysed by UDP-N-acetylglucosamine 1-carboxyvinyltransferase: RMDY18_08100.
6) UDP-N-acetyl-3-(1-carboxyvinyl)-D-glucosamine <=> UDP-N-acetylmuramate. UDP-N-acetylmuramate + NAD+ <=> UDP-N-acetyl-3-(1-carboxyvinyl)-D-glucosamine + NADH + H+ (R03191, EC 1.3.1.98). Catalysed by UDP-N-acetylmuramate dehydrogenase: RMDY18_04060. Alternatively: UDP-N-acetylmuramate + NADP+ <=> UDP-N-acetyl-3-(1-carboxyvinyl)-D-glucosamine + NADPH + H+ (R03192, EC 1.3.1.98). Catalysed by UDP-N-acetylmuramate dehydrogenase: RMDY18_04060.

[Shikimate pathway, phosphoenolpyruvate + erythrose-4P => chorismate (module M00022, complete in this genome)]
1) Phosphoenolpyruvate + D-Erythrose 4-phosphate <=> 2-Dehydro-3-deoxy-D-arabino-heptonate 7-phosphate. Phosphoenolpyruvate + D-Erythrose 4-phosphate + H2O <=> 2-Dehydro-3-deoxy-D-arabino-heptonate 7-phosphate + Orthophosphate (R01826, EC 2.5.1.54). Catalysed by 3-deoxy-7-phosphoheptulonate synthase: RMDY18_13690.
2) 2-Dehydro-3-deoxy-D-arabino-heptonate 7-phosphate <=> 3-Dehydroquinate. 2-Dehydro-3-deoxy-D-arabino-heptonate 7-phosphate <=> 3-Dehydroquinate + Orthophosphate (R03083, EC 4.2.3.4). Catalysed by 3-dehydroquinate synthase: RMDY18_09830.
3) 3-Dehydroquinate <=> 3-Dehydroshikimate. 3-Dehydroquinate <=> 3-Dehydroshikimate + H2O (R03084, EC 4.2.1.10). Catalysed by 3-dehydroquinate dehydratase II: RMDY18_03260.
4) 3-Dehydroshikimate <=> Shikimate. Reaction R02413. No gene is listed for this step.
5) Shikimate <=> Shikimate 3-phosphate. ATP + Shikimate <=> ADP + Shikimate 3-phosphate (R02412, EC 2.7.1.71). Catalysed by shikimate kinase: RMDY18_09820.
6) Shikimate 3-phosphate <=> 5-O-(1-Carboxyvinyl)-3-phosphoshikimate. Phosphoenolpyruvate + Shikimate 3-phosphate <=> Orthophosphate + 5-O-(1-Carboxyvinyl)-3-phosphoshikimate (R03460, EC 2.5.1.19). Catalysed by 3-phosphoshikimate 1-carboxyvinyltransferase: RMDY18_07070.
7) 5-O-(1-Carboxyvinyl)-3-phosphoshikimate <=> Chorismate. 5-O-(1-Carboxyvinyl)-3-phosphoshikimate <=> Chorismate + Orthophosphate (R01714, EC 4.2.3.5). Catalysed by chorismate synthase: RMDY18_09800.

[Citrate cycle, second carbon oxidation, 2-oxoglutarate => oxaloacetate (module M00011, complete in this genome)]
1) 2-Oxoglutarate + Enzyme N6-(lipoyl)lysine => [Dihydrolipoyllysine-residue succinyltransferase] S-succinyldihydrolipoyllysine. 2-Oxoglutarate + Thiamin diphosphate <=> 3-Carboxy-1-hydroxypropyl-ThPP + CO2 (R00621, EC 1.2.4.2). Catalysed by multifunctional 2-oxoglutarate metabolism enzyme: RMDY18_07110. Then: 3-Carboxy-1-hydroxypropyl-ThPP + Enzyme N6-(lipoyl)lysine <=> [Dihydrolipoyllysine-residue succinyltransferase] S-succinyldihydrolipoyllysine + Thiamin diphosphate (R03316, EC 1.2.4.2). Catalysed by multifunctional 2-oxoglutarate metabolism enzyme: RMDY18_07110. Alternatively: 2-Oxoglutarate + Enzyme N6-(lipoyl)lysine <=> [Dihydrolipoyllysine-residue succinyltransferase] S-succinyldihydrolipoyllysine + CO2 (R01700, EC 1.2.4.2). Catalysed by multifunctional 2-oxoglutarate metabolism enzyme: RMDY18_07110.
2) [Dihydrolipoyllysine-residue succinyltransferase] S-succinyldihydrolipoyllysine => Succinyl-CoA + Enzyme N6-(dihydrolipoyl)lysine. Succinyl-CoA + Enzyme N6-(dihydrolipoyl)lysine <=> CoA + [Dihydrolipoyllysine-residue succinyltransferase] S-succinyldihydrolipoyllysine (R02570, EC 2.3.1.61). Catalysed by multifunctional 2-oxoglutarate metabolism enzyme: RMDY18_07110.
3) Enzyme N6-(dihydrolipoyl)lysine <=> Enzyme N6-(lipoyl)lysine. Enzyme N6-(dihydrolipoyl)lysine + NAD+ <=> Enzyme N6-(lipoyl)lysine + NADH + H+ (R07618, EC 1.8.1.4). Catalysed by dihydrolipoyl dehydrogenase: RMDY18_07290.
4) Succinyl-CoA <=> Succinate. ATP + Succinate + CoA <=> ADP + Orthophosphate + Succinyl-CoA (R00405, EC 6.2.1.5). Catalysed by succinyl-CoA synthetase alpha subunit: RMDY18_02710; succinyl-CoA synthetase beta subunit: RMDY18_02690.
5) Succinate <=> Fumarate. Quinone + Succinate <=> Hydroquinone + Fumarate (R02164, EC 1.3.5.1). Catalysed by succinate dehydrogenase flavoprotein subunit: RMDY18_16430; succinate dehydrogenase iron-sulfur subunit: RMDY18_16420; succinate dehydrogenase cytochrome b subunit: RMDY18_16460; succinate dehydrogenase membrane anchor subunit: RMDY18_16450.
6) Fumarate <=> (S)-Malate. (S)-Malate <=> Fumarate + H2O (R01082, EC 4.2.1.2). Catalysed by fumarate hydratase, class II: RMDY18_16160.
7) (S)-Malate <=> Oxaloacetate. (S)-Malate + Quinone <=> Oxaloacetate + Hydroquinone (R00361, EC 1.1.5.4). Catalysed by malate dehydrogenase (quinone): RMDY18_07450.

[Coenzyme A biosynthesis, pantothenate => CoA (module M00120, complete in this genome)]
1) Pantothenate <=> D-4'-Phosphopantothenate. ATP + Pantothenate <=> ADP + D-4'-Phosphopantothenate (R03018, EC 2.7.1.33). Catalysed by type I pantothenate kinase: RMDY18_05160.
2) D-4'-Phosphopantothenate <=> (R)-4'-Phosphopantothenoyl-L-cysteine. CTP + D-4'-Phosphopantothenate + L-Cysteine <=> CMP + Diphosphate + (R)-4'-Phosphopantothenoyl-L-cysteine (R04231, EC 6.3.2.5). Catalysed by phosphopantothenoylcysteine decarboxylase / phosphopantothenate---cysteine ligase: RMDY18_10000.
3) (R)-4'-Phosphopantothenoyl-L-cysteine <=> Pantetheine 4'-phosphate. (R)-4'-Phosphopantothenoyl-L-cysteine <=> Pantetheine 4'-phosphate + CO2 (R03269, EC 4.1.1.36). Catalysed by phosphopantothenoylcysteine decarboxylase / phosphopantothenate---cysteine ligase: RMDY18_10000.
4) Pantetheine 4'-phosphate <=> Dephospho-CoA. ATP + Pantetheine 4'-phosphate <=> Diphosphate + Dephospho-CoA (R03035, EC 2.7.7.3). Catalysed by pantetheine-phosphate adenylyltransferase: RMDY18_08190.
5) Dephospho-CoA <=> CoA. ATP + Dephospho-CoA <=> ADP + CoA (R00130, EC 2.7.1.24). Catalysed by dephospho-CoA kinase: RMDY18_11480.

[C1-unit interconversion, prokaryotes (module M00140, complete in this genome)]
1) Tetrahydrofolate <=> 5,10-Methylenetetrahydrofolate. 5,10-Methylenetetrahydrofolate + Glycine + H2O <=> Tetrahydrofolate + L-Serine (R00945, EC 2.1.2.1). Catalysed by glycine hydroxymethyltransferase: RMDY18_16590.
2) 5,10-Methylenetetrahydrofolate <=> 5,10-Methenyltetrahydrofolate. 5,10-Methylenetetrahydrofolate + NADP+ <=> 5,10-Methenyltetrahydrofolate + NADPH (R01220, EC 1.5.1.5). Catalysed by methylenetetrahydrofolate dehydrogenase (NADP+) / methenyltetrahydrofolate cyclohydrolase: RMDY18_16570.
3) 5,10-Methenyltetrahydrofolate <=> 10-Formyltetrahydrofolate. 5,10-Methenyltetrahydrofolate + H2O <=> 10-Formyltetrahydrofolate + H+ (R01655, EC 3.5.4.9). Catalysed by methylenetetrahydrofolate dehydrogenase (NADP+) / methenyltetrahydrofolate cyclohydrolase: RMDY18_16570.
4) 10-Formyltetrahydrofolate <=> Tetrahydrofolate. Tetrahydrofolate + Formate + ATP <=> ADP + Orthophosphate + 10-Formyltetrahydrofolate (R00943, EC 6.3.4.3). Catalysed by formate--tetrahydrofolate ligase: RMDY18_09220.

[Glycine cleavage system (module M00621, complete in this genome)]
1) Glycine + Lipoylprotein <=> [Protein]-S8-aminomethyldihydrolipoyllysine + CO2 (R03425, EC 1.4.4.2). Catalysed by glycine cleavage system P protein (glycine dehydrogenase): RMDY18_04580.
2) [Protein]-S8-aminomethyldihydrolipoyllysine + Tetrahydrofolate <=> Dihydrolipoylprotein + 5,10-Methylenetetrahydrofolate + Ammonia (R04125, EC 2.1.2.10). Catalysed by glycine cleavage system T protein (aminomethyltransferase): RMDY18_04590.
3) Dihydrolipoylprotein <=> Lipoylprotein. Dihydrolipoylprotein + NAD+ <=> Lipoylprotein + NADH + H+ (R03815, EC 1.8.1.4). Catalysed by dihydrolipoyl dehydrogenase: RMDY18_07290.
4) From the substrate of step 2: Glycine + Tetrahydrofolate <=> Ammonia + 5,10-Methylenetetrahydrofolate. Glycine + Tetrahydrofolate + NAD+ <=> 5,10-Methylenetetrahydrofolate + Ammonia + CO2 + NADH + H+ (R01221, EC 1.4.1.27). Catalysed by glycine cleavage system P protein (glycine dehydrogenase): RMDY18_04580; dihydrolipoyl dehydrogenase: RMDY18_07290; glycine cleavage system T protein (aminomethyltransferase): RMDY18_04590; glycine cleavage system H protein: RMDY18_13770.

[Leucine biosynthesis, 2-oxoisovalerate => 2-oxoisocaproate (module M00432, complete in this genome)]
1) 3-Methyl-2-oxobutanoic acid + Acetyl-CoA <=> alpha-Isopropylmalate. alpha-Isopropylmalate + CoA <=> Acetyl-CoA + 3-Methyl-2-oxobutanoic acid + H2O (R01213, EC 2.3.3.13). Catalysed by 2-isopropylmalate synthase: RMDY18_10260.
2) alpha-Isopropylmalate => (2R,3S)-3-Isopropylmalate. alpha-Isopropylmalate <=> 2-Isopropylmaleate + H2O (R03968, EC 4.2.1.33). Catalysed by 3-isopropylmalate/(R)-2-methylmalate dehydratase large subunit: RMDY18_08050; 3-isopropylmalate/(R)-2-methylmalate dehydratase small subunit: RMDY18_08080. Then: (2R,3S)-3-Isopropylmalate <=> 2-Isopropylmaleate + H2O (R04001, EC 4.2.1.33). Catalysed by 3-isopropylmalate/(R)-2-methylmalate dehydratase large subunit: RMDY18_08050; 3-isopropylmalate/(R)-2-methylmalate dehydratase small subunit: RMDY18_08080.
3) (2R,3S)-3-Isopropylmalate <=> 4-Methyl-2-oxopentanoate. (2R,3S)-3-Isopropylmalate + NAD+ <=> (2S)-2-Isopropyl-3-oxosuccinate + NADH + H+ (R04426, EC 1.1.1.85). Catalysed by 3-isopropylmalate dehydrogenase: RMDY18_07660. Then: 4-Methyl-2-oxopentanoate + CO2 <=> (2S)-2-Isopropyl-3-oxosuccinate (R01652). Non-enzymatic.

[dTDP-L-Rha biosynthesis, Glc-1P => dTDP-L-Rha (module M00793, complete in this genome)]
1) D-Glucose 1-phosphate <=> dTDP-glucose. dTTP + D-Glucose 1-phosphate <=> Diphosphate + dTDP-glucose (R02328, EC 2.7.7.24). Catalysed by glucose-1-phosphate thymidylyltransferase: RMDY18_15730.
2) dTDP-glucose <=> dTDP-4-oxo-6-deoxy-D-glucose. dTDP-glucose <=> dTDP-4-oxo-6-deoxy-D-glucose + H2O (R06513, EC 4.2.1.46). Catalysed by dTDP-glucose 4,6-dehydratase: RMDY18_15720.
3) dTDP-4-oxo-6-deoxy-D-glucose <=> dTDP-4-dehydro-beta-L-rhamnose (R06514, EC 5.1.3.13). Catalysed by dTDP-4-dehydrorhamnose 3,5-epimerase/reductase: RMDY18_15710.
4) dTDP-4-dehydro-beta-L-rhamnose <=> dTDP-L-rhamnose. dTDP-L-rhamnose + NADP+ <=> dTDP-4-dehydro-beta-L-rhamnose + NADPH + H+ (R02777, EC 1.1.1.133). Catalysed by dTDP-4-dehydrorhamnose 3,5-epimerase/reductase: RMDY18_15710.

[Lipoic acid biosynthesis, plants and bacteria, octanoyl-ACP => dihydrolipoyl-E2/H (module M00881, complete in this genome)]
1) Octanoyl-[acp] <=> [Lipoyl-carrier protein E2]-N6-octanoyl-L-lysine. Octanoyl-[acp] + Lipoyl-carrier protein E2 <=> [Lipoyl-carrier protein E2]-N6-octanoyl-L-lysine + Acyl-carrier protein (R12427, EC 2.3.1.181). Catalysed by lipoyl(octanoyl) transferase: RMDY18_07250.
2) [Lipoyl-carrier protein E2]-N6-octanoyl-L-lysine <=> Enzyme N6-(dihydrolipoyl)lysine. [Lipoyl-carrier protein E2]-N6-octanoyl-L-lysine + [Fe-S] cluster scaffold protein carrying a [4Fe-4S]2+ cluster + 2 S-Adenosyl-L-methionine + 2 Reduced [2Fe-2S] ferredoxin + 8 H+ <=> Enzyme N6-(dihydrolipoyl)lysine + [Fe-S] cluster scaffold protein + 2 Hydrogen sulfide + 4 Fe2+ + 2 L-Methionine + 2 5'-Deoxyadenosine + 2 Oxidized [2Fe-2S] ferredoxin (R12423, EC 2.8.1.8). Catalysed by lipoyl synthase: RMDY18_07230.
3) From the substrate of step 1: Octanoyl-[acp] <=> [Glycine cleavage system H]-N6-octanoyl-L-lysine. Octanoyl-[acp] + Glycine cleavage system H <=> [Glycine cleavage system H]-N6-octanoyl-L-lysine + Acyl-carrier protein (R12428, EC 2.3.1.181). Catalysed by lipoyl(octanoyl) transferase: RMDY18_07250.
4) [Glycine cleavage system H]-N6-octanoyl-L-lysine <=> Dihydrolipoylprotein. [Glycine cleavage system H]-N6-octanoyl-L-lysine + [Fe-S] cluster scaffold protein carrying a [4Fe-4S]2+ cluster + 2 S-Adenosyl-L-methionine + 2 Reduced [2Fe-2S] ferredoxin + 8 H+ <=> Dihydrolipoylprotein + [Fe-S] cluster scaffold protein + 2 Hydrogen sulfide + 4 Fe2+ + 2 L-Methionine + 2 5'-Deoxyadenosine + 2 Oxidized [2Fe-2S] ferredoxin (R12424, EC 2.8.1.8). Catalysed by lipoyl synthase: RMDY18_07230.

[Dissimilatory nitrate reduction, nitrate => ammonia (module M00530, complete in this genome)]
1) Nitrate <=> Nitrite. Nitrite + Acceptor + H2O <=> Nitrate + Reduced acceptor (R00798, EC 1.7.99.-). Catalysed by nitrate reductase / nitrite oxidoreductase, alpha subunit: RMDY18_04500; nitrate reductase / nitrite oxidoreductase, beta subunit: RMDY18_04520; nitrate reductase gamma subunit: RMDY18_04550. Alternatively: Nitrate + Hydroquinone <=> Nitrite + Quinone + H2O (R09497, EC 1.7.5.1). Catalysed by nitrate reductase / nitrite oxidoreductase, alpha subunit: RMDY18_04500; nitrate reductase / nitrite oxidoreductase, beta subunit: RMDY18_04520; nitrate reductase gamma subunit: RMDY18_04550.
2) Nitrite <=> Ammonia. Ammonia + 3 NAD+ + 2 H2O <=> Nitrite + 3 NADH + 3 H+ (R00787, EC 1.7.1.15). Catalysed by nitrite reductase (NADH) large subunit: RMDY18_08870; nitrite reductase (NADH) small subunit: RMDY18_08850.

[GDP-Man biosynthesis, Fru-6P => GDP-Man (module M01000, complete in this genome)]
1) D-Fructose 6-phosphate <=> D-Mannose 6-phosphate. D-Mannose 6-phosphate <=> D-Fructose 6-phosphate (R00772, EC 5.3.1.8). Catalysed by mannose-6-phosphate isomerase: RMDY18_17420.
2) D-Mannose 6-phosphate <=> D-Mannose 1-phosphate (R01818, EC 5.4.2.8). Catalysed by phosphomannomutase: RMDY18_17430.
3) D-Mannose 1-phosphate <=> GDP-mannose. GTP + D-Mannose 1-phosphate <=> Diphosphate + GDP-mannose (R00885, EC 2.7.7.13). Catalysed by mannose-1-phosphate guanylyltransferase: RMDY18_16470.

[Cysteine biosynthesis, serine => cysteine (module M00021, complete in this genome)]
1) L-Serine <=> O-Acetyl-L-serine. L-Serine + Acetyl-CoA <=> O-Acetyl-L-serine + CoA (R00586, EC 2.3.1.30). Catalysed by serine O-acetyltransferase: RMDY18_07930.
2) O-Acetyl-L-serine + Hydrogen sulfide <=> L-Cysteine. O-Acetyl-L-serine + Hydrogen sulfide <=> L-Cysteine + Acetate (R00897, EC 2.5.1.47). Catalysed by cysteine synthase: RMDY18_07950.

[Phosphate acetyltransferase-acetate kinase pathway, acetyl-CoA => acetate (module M00579, complete in this genome)]
1) Acetyl-CoA <=> Acetyl phosphate. Acetyl-CoA + Orthophosphate <=> CoA + Acetyl phosphate (R00230, EC 2.3.1.8). Catalysed by phosphate acetyltransferase: RMDY18_01050.
2) Acetyl phosphate <=> Acetate. ATP + Acetate <=> ADP + Acetyl phosphate (R00315, EC 2.7.2.1). Catalysed by acetate kinase: RMDY18_01260.

[Proline degradation, proline => glutamate (module M00970, complete in this genome)]
1) L-Proline <=> (S)-1-Pyrroline-5-carboxylate. L-Proline + Quinone <=> (S)-1-Pyrroline-5-carboxylate + Hydroquinone (R01253, EC 1.5.5.2). Catalysed by RHH-type transcriptional regulator, proline utilization regulon repressor / proline dehydrogenase / delta 1-pyrroline-5-carboxylate dehydrogenase: RMDY18_13780.
2) (S)-1-Pyrroline-5-carboxylate <=> L-Glutamate 5-semialdehyde. L-Glutamate 5-semialdehyde <=> (S)-1-Pyrroline-5-carboxylate + H2O (R03314). Non-enzymatic.
3) L-Glutamate 5-semialdehyde <=> L-Glutamate. L-Glutamate 5-semialdehyde + NADP+ + H2O <=> L-Glutamate + NADPH + H+ (R13148, EC 1.2.1.88). Catalysed by RHH-type transcriptional regulator, proline utilization regulon repressor / proline dehydrogenase / delta 1-pyrroline-5-carboxylate dehydrogenase: RMDY18_13780.

[UDP-Galf biosynthesis, UDP-Glc => UDP-Galf (module M01004, complete in this genome)]
1) UDP-glucose <=> UDP-alpha-D-galactose (R00291, EC 5.1.3.2). Catalysed by UDP-glucose 4-epimerase: RMDY18_06040.
2) UDP-alpha-D-galactose <=> UDP-alpha-D-galactofuranose (R00505, EC 5.4.99.9). Catalysed by UDP-galactopyranose mutase: RMDY18_06840.

[Tetrahydrofolate biosynthesis, GTP => THF (module M00126, partly present)]
1) GTP <=> Formamidopyrimidine nucleoside triphosphate. GTP + H2O <=> Formamidopyrimidine nucleoside triphosphate (R00428, EC 3.5.4.16). Catalysed by GTP cyclohydrolase IA: RMDY18_01520.
2) Formamidopyrimidine nucleoside triphosphate <=> 2,5-Diaminopyrimidine nucleoside triphosphate. Formamidopyrimidine nucleoside triphosphate + H2O <=> 2,5-Diaminopyrimidine nucleoside triphosphate + Formate (R05046, EC 3.5.4.16). Catalysed by GTP cyclohydrolase IA: RMDY18_01520.
3) 2,5-Diaminopyrimidine nucleoside triphosphate <=> 2,5-Diamino-6-(5'-triphosphoryl-3',4'-trihydroxy-2'-oxopentyl)-amino-4-oxopyrimidine (R05048, EC 3.5.4.16). Catalysed by GTP cyclohydrolase IA: RMDY18_01520.
4) 2,5-Diamino-6-(5'-triphosphoryl-3',4'-trihydroxy-2'-oxopentyl)-amino-4-oxopyrimidine <=> 7,8-Dihydroneopterin 3'-triphosphate. 7,8-Dihydroneopterin 3'-triphosphate + H2O <=> 2,5-Diamino-6-(5'-triphosphoryl-3',4'-trihydroxy-2'-oxopentyl)-amino-4-oxopyrimidine (R04639, EC 3.5.4.16). Catalysed by GTP cyclohydrolase IA: RMDY18_01520.
5) 7,8-Dihydroneopterin 3'-triphosphate <=> Dihydroneopterin phosphate. Reaction R04638. No gene is listed for this step.
6) Dihydroneopterin phosphate <=> 7,8-Dihydroneopterin. Reaction R04621. No gene is listed for this step.
